Cardiolipin Biosynthesis CL(11:0/i-17:0/24:0/a-25:0) (SMP0262872)

Organism: Mus musculus
Category: Metabolite Pathway / Metabolic

Summary:
Cardiolipin (CL) is an important component of the inner mitochondrial membrane where it constitutes about 20% of the total lipid composition. It is essential for the optimal function of numerous enzymes that are involved in mitochondrial energy metabolism (Wikipedia). Cardiolipin biosynthesis occurs mainly in the mitochondria, but there also exists an alternative synthesis route for CDP-diacylglycerol that takes place in the endoplasmic reticulum. This second route may supplement this pathway. All membrane-localized enzymes are coloured dark green in the image. First, dihydroxyacetone phosphate (or glycerone phosphate) from glycolysis is used by the cytosolic enzyme glycerol-3-phosphate dehydrogenase [NAD(+)] to synthesize sn-glycerol 3-phosphate. Second, the mitochondrial outer membrane enzyme glycerol-3-phosphate acyltransferase esterifies an acyl-group to the sn-1 position of sn-glycerol 3-phosphate to form 1-acyl-sn-glycerol 3-phosphate (lysophosphatidic acid or LPA). Third, the enzyme 1-acyl-sn-glycerol-3-phosphate acyltransferase converts LPA into phosphatidic acid (PA or 1,2-diacyl-sn-glycerol 3-phosphate) by esterifying an acyl-group to the sn-2 position of the glycerol backbone. PA is then transferred to the inner mitochondrial membrane to continue cardiolipin synthesis. Fourth, magnesium-dependent phosphatidate cytidylyltransferase catalyzes the conversion of PA into CDP-diacylglycerol. Fifth, CDP-diacylglycerol--glycerol-3-phosphate 3-phosphatidyltransferase synthesizes phosphatidylglycerophosphate (PGP). Sixth, phosphatidylglycerophosphatase and protein-tyrosine phosphatase dephosphorylates PGP to form phosphatidylglycerol (PG). Last, cardiolipin synthase catalyzes the synthesis of cardiolipin by transferring a phosphatidyl group from a second CDP-diacylglycerol to PG. It requires a divalent metal cation cofactor.

References:
PMID 3027100, PMID 3755721, PMID 3015943, PMID 1721057, PMID 16682971, PMID 16141072